One subsystem of AGORA2 Staphylococcus aureus subsp aureus M809, a genome-scale metabolic model of Staphylococcus aureus subsp aureus M809, version 2.01: 7 reactions and 7 genes.

1. 4-hydroxy-tetrahydrodipicolinate synthase
   L-Aspartate 4-semialdehyde + Pyruvate ⇌ 4-hydroxy-tetrahydrodipicolinate + H2O + H+  (cytosol)
   Genes: 585157.3.831.peg

2. 4-hydroxy-tetrahydrodipicolinate reductase
   4-hydroxy-tetrahydrodipicolinate + H+ + NADH ⇌ H2O + NAD+ + 2,3,4,5-Tetrahydrodipicolinate  (cytosol)
   Genes: 585157.3.832.peg

3. L,L-diaminopimelate aminotransferase (irreversible)
   L-glutamate + H2O + H+ + 2,3,4,5-Tetrahydrodipicolinate → LL-2,6-Diaminoheptanedioate + 2-Oxoglutarate  (cytosol)
   Genes: 585157.3.833.peg

4. diaminopimelate epimerase, EC 5.1.1.7
   LL-2,6-Diaminoheptanedioate ⇌ meso-2,6-Diaminoheptanedioate  (cytosol)
   Genes: SAZG_RS10355

5. diaminopimelate decarboxylase, EC 4.1.1.20
   meso-2,6-Diaminoheptanedioate + H+ → CO2 + L-lysine  (cytosol)
   Genes: 585157.3.1407_21.peg

6. Acetyl-L,L-diaminopimelate aminotransferase, EC 2.6.1.-
   2-Oxoglutarate + N6-Acetyl-LL-2,6-diaminoheptanedioate ⇌ N Acetyl L 2 amino 6 oxopimelate + L-glutamate  (cytosol)
   Genes: 585157.3.834.peg

7. N-acetyl-L,L-diaminopimelate deacetylase irreversible
   H2O + N6-Acetyl-LL-2,6-diaminoheptanedioate → LL-2,6-Diaminoheptanedioate + Acetate  (cytosol)
   Genes: 585157.3.835_18.peg

Subsystem: Lysine metabolism